yl_cyto_manipulated (erik40021/Modeling_iGEM): Reactions with no subsystem
Organism: an organism or community that the file does not name
39 reactions and 1 gene.

- H2O + CO2 <-> H + Bicarbonate in the cytoplasm. HCO3 equilibration reaction (EC 4.2.1.1), no gene assigned.
- H2O + CO2 <-> H + Bicarbonate in the mitochondrion. HCO3 equilibration reaction (EC 4.2.1.1), no gene assigned.
- H2O + CO2 <-> H + Bicarbonate in the nucleus. HCO3 equilibrium reaction nuclear (EC 4.2.1.1), no gene assigned.
- H2O + 0.01 1 2 Diacylglycerol yeast specific -> H + 0.06 Dodecanoate n C120 + 0.02 Decanoate n C100 + 0.1 tetradecanoate n C140 + 0.27 Hexadecanoate n C160 + 0.17 Hexadecenoate n C161 + 0.05 octadecanoate n C180 + 0.24 octadecenoate n C181 + 0.09 octadecadienoate n C182 + 0.01 mag_SC in the cytoplasm. DGL, no gene assigned.
- H2O + 0.01 mag_SC -> H + Glycerol + 0.06 Dodecanoate n C120 + 0.02 Decanoate n C100 + 0.1 tetradecanoate n C140 + 0.27 Hexadecanoate n C160 + 0.17 Hexadecenoate n C161 + 0.05 octadecanoate n C180 + 0.24 octadecenoate n C181 + 0.09 octadecadienoate n C182 in the cytoplasm. MGL, no gene assigned.
- ATP + 0.01 1 2 Diacylglycerol yeast specific -> H + ADP + 0.01 Phosphatidate yeast specific in the cytoplasm. DGRK SC, no gene assigned.
- 0.012635 Ergosterol + 7e-06 Phosphatidate yeast specific + 6.9e-05 Phosphatidylcholine yeast specific + 5.1e-05 phosphatidylethanolamine yeast specific + 1.9e-05 phosphatidylserine yeast specific + 6.1e-05 phosphatidyl 1D myo inositol yeast specific + 0.001713 zymosterol -> membrane in the cytoplasm. membrane rSC4 bal, no gene assigned.
- 0.00073 Ergosterol + 1e-05 Phosphatidate yeast specific + 6e-05 Phosphatidylcholine yeast specific + 5e-05 phosphatidylethanolamine yeast specific + 2e-05 phosphatidylserine yeast specific + 5e-05 phosphatidyl 1D myo inositol yeast specific + 0.00157 zymosterol -> membrane in the cytoplasm. membrane WOtag, no gene assigned.
- 0.01 phosphatidylserine yeast specific + 0.01 1 2 Diacylglycerol yeast specific -> 0.01 triglyceride yeast specific + 0.01 lps_SC in the cytoplasm. LRO1 ps, no gene assigned.
- H2O + 0.01 lps_SC -> H + 0.0768 Palmitoyl CoA n C160CoA + 0.0374 Hexadecenoyl CoA n C161CoA + 0.0105 Stearoyl CoA n C180CoA + 0.249 Octadecenoyl CoA n C181CoA + 0.638 Octadecynoyl CoA n C182CoA + 0.01 gps_SC in the cytoplasm. PLB lps, no gene assigned.
- H2O + 0.01 gps_SC -> H + L_Serine + Glycerol 3 phosphate in the cytoplasm. PL gps, no gene assigned.
- 0.09 Palmitoyl CoA n C160CoA + 0.63 Hexadecenoyl CoA n C161CoA + 0.04 Stearoyl CoA n C180CoA + 0.22 Octadecenoyl CoA n C181CoA + episterol + 0.02 Tetradecanoyl CoA n C140CoA -> Coenzyme_A + 0.01 SEepist_SC in the cytoplasm. ACAT epist, no gene assigned.
- H2O + 0.01 SEepist_SC -> episterol + 0.02 tetradecanoate n C140 + 0.09 Hexadecanoate n C160 + 0.63 Hexadecenoate n C161 + 0.04 octadecanoate n C180 + 0.22 octadecenoate n C181 in the cytoplasm. SEH epist, no gene assigned.
- 0.1735 SEepist_SC + 0.4082 SEergst_SC + 0.1327 SEfecost_SC + 0.0203 SElanost_SC + 0.2653 SEzymst_SC <-> SEparticle_SC in the cytoplasm. SEp form, no gene assigned.
- Ergosterol + 0.54 Palmitoyl CoA n C160CoA + 0.005 Hexadecenoyl CoA n C161CoA + 0.02 Stearoyl CoA n C180CoA + 0.43 Octadecenoyl CoA n C181CoA + 0.005 Tetradecanoyl CoA n C140CoA -> Coenzyme_A + 0.01 SEergst_SC in the cytoplasm. ACAT ergst, no gene assigned.
- H2O + 0.01 SEergst_SC -> Ergosterol + 0.005 tetradecanoate n C140 + 0.54 Hexadecanoate n C160 + 0.005 Hexadecenoate n C161 + 0.02 octadecanoate n C180 + 0.43 octadecenoate n C181 in the cytoplasm. SEH ergst, no gene assigned.
- 0.09 Palmitoyl CoA n C160CoA + 0.63 Hexadecenoyl CoA n C161CoA + 0.04 Stearoyl CoA n C180CoA + 0.22 Octadecenoyl CoA n C181CoA + fecosterol + 0.02 Tetradecanoyl CoA n C140CoA -> Coenzyme_A + 0.01 SEfecost_SC in the cytoplasm. ACAT fecost, no gene assigned.
- H2O + 0.01 SEfecost_SC -> fecosterol + 0.02 tetradecanoate n C140 + 0.09 Hexadecanoate n C160 + 0.63 Hexadecenoate n C161 + 0.04 octadecanoate n C180 + 0.22 octadecenoate n C181 in the cytoplasm. SEH fecost, no gene assigned.
- 0.21 Palmitoyl CoA n C160CoA + 0.38 Hexadecenoyl CoA n C161CoA + 0.07 Stearoyl CoA n C180CoA + 0.33 Octadecenoyl CoA n C181CoA + 0.01 Tetradecanoyl CoA n C140CoA + Lanosterol -> Coenzyme_A + 0.01 SElanost_SC in the cytoplasm. ACAT lanost, no gene assigned.
- H2O + 0.01 SElanost_SC -> H + 0.01 tetradecanoate n C140 + 0.21 Hexadecanoate n C160 + 0.38 Hexadecenoate n C161 + 0.07 octadecanoate n C180 + 0.33 octadecenoate n C181 + Lanosterol in the cytoplasm. SEH lanost, no gene assigned.
- zymosterol + 0.04 Palmitoyl CoA n C160CoA + 0.5 Hexadecenoyl CoA n C161CoA + 0.03 Stearoyl CoA n C180CoA + 0.42 Octadecenoyl CoA n C181CoA + 0.01 Tetradecanoyl CoA n C140CoA -> Coenzyme_A + 0.01 SEzymst_SC in the cytoplasm. ACAT zymst, no gene assigned.
- H2O + 0.01 SEzymst_SC -> zymosterol + 0.01 tetradecanoate n C140 + 0.04 Hexadecanoate n C160 + 0.5 Hexadecenoate n C161 + 0.03 octadecanoate n C180 + 0.42 octadecenoate n C181 in the cytoplasm. SEH zymst, no gene assigned.
- H2O + 0.01 1 Acyl sn glycerol 3 phosphate -> Phosphate + 0.01 mag_SC in the cytoplasm. PHOSPTD, no gene assigned.
- H2O + 0.01 Phosphatidylcholine yeast specific -> H + 0.0768 Palmitoyl CoA n C160CoA + 0.0374 Hexadecenoyl CoA n C161CoA + 0.0105 Stearoyl CoA n C180CoA + 0.249 Octadecenoyl CoA n C181CoA + 0.638 Octadecynoyl CoA n C182CoA + 0.01 lpc_SC in the cytoplasm. PLB pc, no gene assigned.
- H2O + 0.01 lpc_SC -> H + 0.0768 Palmitoyl CoA n C160CoA + 0.0374 Hexadecenoyl CoA n C161CoA + 0.0105 Stearoyl CoA n C180CoA + 0.249 Octadecenoyl CoA n C181CoA + 0.638 Octadecynoyl CoA n C182CoA + 0.01 gpc_SC in the cytoplasm. PLB lpc, no gene assigned.
- H2O + 0.01 gpc_SC -> H + Choline + Glycerol 3 phosphate in the cytoplasm. PL gpc, no gene assigned.
- H2O + 0.01 phosphatidylethanolamine yeast specific -> H + 0.0768 Palmitoyl CoA n C160CoA + 0.0374 Hexadecenoyl CoA n C161CoA + 0.0105 Stearoyl CoA n C180CoA + 0.249 Octadecenoyl CoA n C181CoA + 0.638 Octadecynoyl CoA n C182CoA + 0.01 lpe_SC in the cytoplasm. PLB pe, no gene assigned.
- H2O + 0.01 lpe_SC -> H + 0.0768 Palmitoyl CoA n C160CoA + 0.0374 Hexadecenoyl CoA n C161CoA + 0.0105 Stearoyl CoA n C180CoA + 0.249 Octadecenoyl CoA n C181CoA + 0.638 Octadecynoyl CoA n C182CoA + 0.01 gpe_SC in the cytoplasm. PLB lpe, no gene assigned.
- H2O + 0.01 gpe_SC -> H + Glycerol 3 phosphate + Ethanolamine in the cytoplasm. PL gpe, no gene assigned.
- H2O + 0.01 phosphatidylserine yeast specific -> H + 0.0768 Palmitoyl CoA n C160CoA + 0.0374 Hexadecenoyl CoA n C161CoA + 0.0105 Stearoyl CoA n C180CoA + 0.249 Octadecenoyl CoA n C181CoA + 0.638 Octadecynoyl CoA n C182CoA + 0.01 lps_SC in the cytoplasm. PLB ps, no gene assigned.
- Glycogen C6H10O5 [cytoplasm] <-> glycogen_c(e) [extracellular]. glycogen c tp, no gene assigned.
- Ethanol [cytoplasm] -> Ethanol [extracellular]. rETOHt, no gene assigned.
- Hydroxymethylglutaryl_CoA + 2 Nicotinamide adenine dinucleotide phosphate reduced + 2 H -> R Mevalonate + 2 Nicotinamide adenine dinucleotide phosphate + Coenzyme_A in the cytoplasm. 1.0 HMG-CoA + 2.0 NADPH + 2 h_c --> 1.0 Mevalonate + 2.0 NADP + 1.0 CoA, no gene assigned.
- Isopentenyl_diphosphate + Dimethylallyl_diphosphate -> Diphosphate + Geranyl_diphosphate in the cytoplasm. 1.0 IPP+1.0 DMAPP--> 1.0 GPP + 1.0 Diphosphate, no gene assigned.
- Geranyl_diphosphate + Dimethylallyl_diphosphate -> Diphosphate + Farnesyl_diphosphate in the cytoplasm. 1.0 GPP+1.0 DMAPP--> 1.0 FPP + 1.0 Diphosphate, encoded by mFPPs.
- Geranyl_diphosphate -> Alphapinene + Diphosphate in the cytoplasm. 1.0 GPP --> 1.0 Alpha-Pinene + 1.0 Diphosphate, no gene assigned.
- Isopentenyl_diphosphate + Dimethylallyl_diphosphate -> Diphosphate + Geranyl_diphosphate in the cytoplasm. 1.0 IPP+1.0 DMAPP--> 1.0 GPP + 1.0 Diphosphate, encoded by mFPPs.
- Isopentenyl_diphosphate + Dimethylallyl_diphosphate -> NPP + Diphosphate in the cytoplasm. 1.0 IPP+1.0 DMAPP--> 1.0 NPP + 1.0 Diphosphate, no gene assigned.
- NPP -> Alphapinene + Diphosphate in the cytoplasm. 1.0 NPP --> 1.0 Alpha-Pinene + 1.0 Diphosphate, no gene assigned.